EMBL GEMs Wolbachia endosymbiont of Trichogramma pretiosum wTpre: Reactions with no subsystem
Organism: Wolbachia endosymbiont of Trichogramma pretiosum wTpre
6 reactions and 6 genes.

- 2 S-Adenosyl-L-methionine + Coproporphyrinogen III + 2 Nicotinamide adenine dinucleotide phosphate - reduced + 2 Ferredoxin (oxidized form 4:2) -> 2 CO2 + 2 5'-Deoxyadenosine + 2 H+ + 2 L-Methionine + 2 Nicotinamide adenine dinucleotide phosphate + Protoporphyrinogen IX + 2 Ferredoxin (reduced form 4:2) in the cytosol. Oxygen Independent coproporphyrinogen-III oxidase, encoded by WP_068652382.1.
- 0.000215957 10-Formyltetrahydrofolate + 0.497466 L-Alanine + 0.000215957 S-Adenosyl-L-methionine + 0.286451 L-Arginine + 0.233442 L-Asparagine + 0.233442 L-Aspartate + 52.4155 ATP + 0.00504062 Calcium + 0.00504062 Chloride + 0.000557809 Coenzyme A + 9.68419e-05 Co2+ + 0.129292 CTP + 0.000686609 Cu2+ + 0.0886878 L-Cysteine + 0.0253397 DATP + 0.0261638 DCTP + 0.0261638 DGTP + 0.0253397 DTTP + 0.000215957 Flavin adenine dinucleotide oxidized + 0.00650293 Fe2+ + 0.00756142 Fe3+ + 0.254849 L-Glutamine + 0.254849 L-Glutamate + 0.59329 Glycine + 0.208303 GTP + 47.0666 H2O + 0.0917461 L-Histidine + 0.281354 L-Isoleucine + 0.189029 Potassium + 0.436303 L-Leucine + 0.332324 L-Lysine + 0.148832 L-Methionine + 0.00840103 Magnesium + 0.000215957 5,10-Methylenetetrahydrofolate + 0.000669178 Mn2+ + 9.68419e-05 Menaquinol 8 + 0.00177318 Nicotinamide adenine dinucleotide + 0.000432883 Nicotinamide adenine dinucleotide phosphate + 0.179414 L-Phenylalanine + 0.214074 L-Proline + 0.000215957 Pyridoxal 5'-phosphate + 0.000215957 Riboflavin + 0.208977 L-Serine + 0.004201 Sulfate + 0.000215957 5,6,7,8-Tetrahydrofolate + 0.000215957 Thiamine diphosphate + 0.245675 L-Threonine + 0.0550478 L-Tryptophan + 0.133541 L-Tyrosine + 0.0968419 Undecaprenyl-diphospho-N-acetylmuramoyl-(N-acetylglucosamine)-L-ala-D-glu-meso-2,6-diaminopimeloyl-D-ala-D-ala + 0.139553 UTP + 0.409798 L-Valine + 0.000330231 Zinc -> 52.2462 ADP + 52.2462 H+ + 52.242 Phosphate + 0.749462 Diphosphate in the cytosol. Biomass reaction, no gene assigned.
- Glutaredoxin (oxidized) + 2 Reduced glutathione -> Glutaredoxin (reduced) + Oxidized glutathione in the cytosol. Glutaredoxin reductase (EC 1.8.4.2), encoded by WP_068651115.1 or WP_068651619.1.
- 5-Formamido-1-(5-phospho-D-ribosyl)imidazole-4-carboxamide -> H2O + IMP in the cytosol. IMP cyclohydrolase (EC 3.5.4.10), encoded by WP_068651086.1.
- 3-Phospho-D-glyceroyl phosphate + ADP <-> 3-Phospho-D-glycerate + ATP in the cytosol. Phosphoglycerate kinase, encoded by WP_068652037.1.
- 3-Phospho-D-glycerate <-> D-Glycerate 2-phosphate in the cytosol. Phosphoglycerate mutase (EC 5.4.2.12), encoded by WP_068651078.1.

Genes: WP_068652382.1, WP_068651115.1, WP_068651619.1, WP_068651086.1, WP_068652037.1, WP_068651078.1